One subsystem of 418136.12 (emmamglass/Bacterial_Pathogens_GENRE_Database), a genome-scale metabolic model of Francisella tularensis subsp. tularensis WY96-3418: 6 reactions and 18 genes.
The model file names no subsystems; reactions are grouped by the subsystem or pathway that their identifiers have in BiGG, VMH, KEGG or MetaCyc, so a group may be only a fragment of its pathway.
The model names genes by KEGG entries, such as ftu:FTT_0578. These are probably homologs, not this organism's own genes.

- Selenocysteine + AH2 ⇌ L-Alanine + Selenide + A in the cytosol. CHLREDRAFT_179884 aminotransferase-like protein [SP:A8JGE3_CHLRE] (EC 4.4.1.16), encoded by ftu:FTT_0578 or alv:Alvin_1507 or rvi:RVIR1_05940 or rhj:HZY79_11435.
- Selenite + 3 NADPH + 4 H+ ⇌ 3 H2O + 3 NADP + Selenide in the cytosol. Hydrogen selenide:NADP+ oxidoreductase (EC 1.8.1.-, 1.8.1.9), encoded by mkn:MKAN_27165 or ftw:FTW_1580 or nat:NJ7G_1520 or cthm:CFE_1006.
- H2O + ATP + Selenide ⇌ Selenophosphate + Phosphate + AMP + H+ in the cytosol. Selenide,Water Dikinase (EC 2.7.9.3), encoded by mic:Mic7113_5871 or metu:GNH96_04815.
- Selenate + ATP ⇌ Adenylylselenate + PPi in the cytosol. ATP:selenate adenylyltransferase (EC 2.7.7.4), encoded by arn:CGK93_17580 or brk:CWS35_01960 or bja:bll1475 or ftw:FTW_0959 or gbm:Gbem_1629 or hna:Hneap_1498 or pmob:HG718_01310.
- Methylselenic acid + 2 NADPH + 3 H+ ⇌ Methaneselenol + 2 H2O + 2 NADP in the cytosol. methaneselenol:NADP+ oxidoreductase (EC 1.8.1.9), encoded by mkn:MKAN_27165 or ftw:FTW_1580 or nat:NJ7G_1520 or cthm:CFE_1006.
- ATP + 2 H+ + Selenomethionine + tRNA(Met) ⇌ Selenomethionyl-tRNA(Met) + PPi + AMP in the cytosol. Selenomethionine:tRNAMet ligase (AMP-forming) (EC 6.1.1.10), encoded by ftw:FTW_0758.

Genes: ftu:FTT_0578, alv:Alvin_1507, rvi:RVIR1_05940, rhj:HZY79_11435, arn:CGK93_17580, brk:CWS35_01960, bja:bll1475, ftw:FTW_0959, gbm:Gbem_1629, hna:Hneap_1498, pmob:HG718_01310, mkn:MKAN_27165, ftw:FTW_1580, nat:NJ7G_1520, cthm:CFE_1006, ftw:FTW_0758, mic:Mic7113_5871, metu:GNH96_04815

Subsystem: Selenocompound metabolism